Pathway: Microbial metabolism in diverse environments - Arcobacter cloacae (part 2 of 2)
KEGG pathway aclo01120
Organism: Arcobacter cloacae (Prokaryotes > Bacteria > Campylobacterota > Arcobacter)
Derived from the reference map by orthology, which does not show that the pathway is active here.

## Further reactions
- 2-Oxoglutarate <=> L-Glutamate. L-Glutamate + NADP+ + H2O <=> 2-Oxoglutarate + Ammonia + NADPH + H+ (R00248, EC 1.4.1.13, 1.4.1.4). Catalysed by glutamate dehydrogenase (NADP+): gdhA (ACLO_0402); glutamate synthase (NADPH) large chain: gltB (ACLO_2099); glutamate synthase (NADPH) small chain: ACLO_0021, gltD (ACLO_2098).
- L-Glutamate <=> L-threo-3-Methylaspartate. L-threo-3-Methylaspartate <=> L-Glutamate (R00262, EC 5.4.99.1). Catalysed by methylaspartate mutase sigma subunit: gmuS (ACLO_1443); methylaspartate mutase epsilon subunit: gmuE (ACLO_1444).
- Glycine <=> L-Serine. 5,10-Methylenetetrahydrofolate + Glycine + H2O <=> Tetrahydrofolate + L-Serine (R00945, EC 2.1.2.1). Catalysed by glycine hydroxymethyltransferase: glyA1 (ACLO_0801), glyA2 (ACLO_1669).
- 2-Phospho-D-glycerate <=> Phosphoenolpyruvate. 2-Phospho-D-glycerate <=> Phosphoenolpyruvate + H2O (R00658, EC 4.2.1.11). Catalysed by enolase 1/2/3: eno (ACLO_2517).
- 5-Carboxy-2-pentenoyl-CoA <=> (3S)-3-Hydroxyadipyl-CoA. 5-Carboxy-2-pentenoyl-CoA + H2O <=> (3S)-3-Hydroxyadipyl-CoA (R06942, EC 4.2.1.17). Catalysed by 3-hydroxyacyl-CoA dehydrogenase / enoyl-CoA hydratase / 3-hydroxybutyryl-CoA epimerase: fadJ.
- (3S)-3-Hydroxyadipyl-CoA <=> 3-Oxoadipyl-CoA. (3S)-3-Hydroxyadipyl-CoA + NAD+ <=> 3-Oxoadipyl-CoA + NADH + H+ (R06941, EC 1.1.1.35). Catalysed by 3-hydroxyacyl-CoA dehydrogenase / enoyl-CoA hydratase / 3-hydroxybutyryl-CoA epimerase: fadJ.
- 3-Oxoadipyl-CoA <=> Succinyl-CoA. Succinyl-CoA + Acetyl-CoA <=> CoA + 3-Oxoadipyl-CoA (R00829, EC 2.3.1.16). Catalysed by acetyl-CoA acyltransferase: fadI.
- Acetate <=> Acetyl-CoA. ATP + Acetate + CoA <=> AMP + Diphosphate + Acetyl-CoA (R00235, EC 6.2.1.1). Catalysed by acetyl-CoA synthetase: ACLO_2180.
- 10-Formyltetrahydrofolate <=> 5,10-Methenyltetrahydrofolate. 5,10-Methenyltetrahydrofolate + H2O <=> 10-Formyltetrahydrofolate + H+ (R01655, EC 3.5.4.9). Catalysed by methylenetetrahydrofolate dehydrogenase (NADP+) / methenyltetrahydrofolate cyclohydrolase: folD (ACLO_0785).
- 5,10-Methenyltetrahydrofolate <=> 5,10-Methylenetetrahydrofolate. 5,10-Methylenetetrahydrofolate + NADP+ <=> 5,10-Methenyltetrahydrofolate + NADPH (R01220, EC 1.5.1.5). Catalysed by methylenetetrahydrofolate dehydrogenase (NADP+) / methenyltetrahydrofolate cyclohydrolase: folD.
- (2R)-3-Sulfolactate <=> 3-Sulfopyruvate. (2R)-3-Sulfolactate + NAD+ <=> 3-Sulfopyruvate + NADH + H+ (R07136, EC 1.1.1.37). Catalysed by malate dehydrogenase: mdh.
- Oxaloacetate <=> Phosphoenolpyruvate. ATP + Oxaloacetate <=> ADP + Phosphoenolpyruvate + CO2 (R00341, EC 4.1.1.49). Catalysed by phosphoenolpyruvate carboxykinase (ATP): pckA (ACLO_1339).
- (S)-Malate <=> Pyruvate + CO2. (S)-Malate + NADP+ <=> Pyruvate + CO2 + NADPH + H+ (R00216, EC 1.1.1.40). Catalysed by malate dehydrogenase (oxaloacetate-decarboxylating)(NADP+): maeA (ACLO_1331).
- Thiosulfate <=> Tetrathionate. 2 Thiosulfate + 2 Ferricytochrome c <=> Tetrathionate + 2 Ferrocytochrome c (R00029, EC 1.8.2.2). Catalysed by thiosulfate dehydrogenase: ACLO_0998.
- Thiosulfate <=> Sulfate. Thiosulfate + 5 H2O + 8 Ferricytochrome c <=> 2 Sulfate + 8 Ferrocytochrome c + 10 H+ (R10151). Catalysed by L-cysteine S-thiosulfotransferase: soxA (ACLO_0694); L-cysteine S-thiosulfotransferase: soxX (ACLO_0691); S-sulfosulfanyl-L-cysteine sulfohydrolase: soxB (ACLO_0696); sulfane dehydrogenase subunit SoxC: soxC (ACLO_0689); sulfur-oxidizing protein SoxY: soxY (ACLO_0692); sulfur-oxidizing protein SoxZ: soxZ (ACLO_0693); S-disulfanyl-L-cysteine oxidoreductase SoxD: soxD (ACLO_0690).
- Hydrogen sulfide <=> Sulfur. Hydrogen sulfide + 2 Ferricytochrome c <=> Sulfur + 2 Ferrocytochrome c + 2 H+ (R09499, EC 1.8.2.3). Catalysed by sulfide dehydrogenase [flavocytochrome c] flavoprotein chain: ACLO_1688; cytochrome subunit of sulfide dehydrogenase: ACLO_1687.
- Glycolate <=> Glyoxylate. Glycolate + Oxygen <=> Glyoxylate + Hydrogen peroxide (R00475, EC 1.1.3.15). Catalysed by glycolate dehydrogenase FAD-linked subunit: ACLO_2167; glycolate dehydrogenase iron-sulfur subunit: ACLO_1252.
- Glycolate <=> Glyoxylate. Glycolate + Acceptor <=> Glyoxylate + Reduced acceptor (R00476, EC 1.1.99.14). Catalysed by glycolate dehydrogenase FAD-linked subunit: ACLO_2167; glycolate dehydrogenase iron-sulfur subunit: ACLO_1252.
- Pyruvate <=> Phosphoenolpyruvate. ATP + Pyruvate <=> ADP + Phosphoenolpyruvate (R00200, EC 2.7.1.40). Catalysed by pyruvate kinase: pykF (ACLO_0382).
- L-Glutamate <=> L-Glutamine. 2 L-Glutamate + NADP+ <=> L-Glutamine + 2-Oxoglutarate + NADPH + H+ (R00114, EC 1.4.1.13). Catalysed by glutamate synthase (NADPH) large chain: gltB; glutamate synthase (NADPH) small chain: ACLO_0021, gltD.
- L-Glutamate <=> 2-Oxoglutarate. L-Glutamate + NAD+ + H2O <=> 2-Oxoglutarate + Ammonia + NADH + H+ (R00243, EC 1.4.1.2). Catalysed by glutamate dehydrogenase: gdh2 (ACLO_1793).
- L-Glutamate <=> L-Glutamyl-tRNA(Glu). tRNA(Glu) + L-Glutamate + ATP <=> L-Glutamyl-tRNA(Glu) + Diphosphate + AMP (R05578, EC 6.1.1.17). Catalysed by glutamyl-tRNA synthetase: gltX2 (ACLO_0059), gltX1 (ACLO_1353).
- L-Glutamyl-tRNA(Glu) <=> (S)-4-Amino-5-oxopentanoate. L-Glutamyl-tRNA(Glu) + NADPH + H+ <=> (S)-4-Amino-5-oxopentanoate + tRNA(Glu) + NADP+ (R04109, EC 1.2.1.70). Catalysed by glutamyl-tRNA reductase: hemA (ACLO_0504).
- (S)-4-Amino-5-oxopentanoate <=> 5-Aminolevulinate. 5-Aminolevulinate <=> (S)-4-Amino-5-oxopentanoate (R02272, EC 5.4.3.8). Catalysed by glutamate-1-semialdehyde 2,1-aminomutase: hemL (ACLO_1560).
- 5-Aminolevulinate <=> Porphobilinogen. 2 5-Aminolevulinate <=> Porphobilinogen + 2 H2O (R00036, EC 4.2.1.24). Catalysed by porphobilinogen synthase: hemB (ACLO_1278).
- Porphobilinogen <=> Hydroxymethylbilane. 4 Porphobilinogen + H2O <=> Hydroxymethylbilane + 4 Ammonia (R00084, EC 2.5.1.61). Catalysed by hydroxymethylbilane synthase: hemC (ACLO_0406).
- Hydroxymethylbilane <=> Uroporphyrinogen III. Hydroxymethylbilane <=> Uroporphyrinogen III + H2O (R03165, EC 4.2.1.75). Catalysed by uroporphyrinogen-III synthase: hemD (ACLO_1385).
- Uroporphyrinogen III <=> Precorrin 2. 2 S-Adenosyl-L-methionine + Uroporphyrinogen III <=> 2 S-Adenosyl-L-homocysteine + Precorrin 2 (R03194, EC 2.1.1.107). Catalysed by uroporphyrin-III C-methyltransferase: cysG1 (ACLO_0473), cysG2 (ACLO_1970).
- 3-Phospho-D-glycerate <=> 3-Phosphonooxypyruvate. 3-Phospho-D-glycerate + NAD+ <=> 3-Phosphonooxypyruvate + NADH + H+ (R01513, EC 1.1.1.95). Catalysed by D-3-phosphoglycerate dehydrogenase / 2-oxoglutarate reductase: serA (ACLO_2365).
- D-Ribose 5-phosphate <=> 5-Phospho-alpha-D-ribose 1-diphosphate. ATP + D-Ribose 5-phosphate <=> AMP + 5-Phospho-alpha-D-ribose 1-diphosphate (R01049, EC 2.7.6.1). Catalysed by ribose-phosphate pyrophosphokinase: prs (ACLO_0613).
- Glutaconyl-1-CoA <=> Crotonoyl-CoA. Glutaconyl-1-CoA <=> Crotonoyl-CoA + CO2 (R03028, EC 1.3.8.6, 7.2.4.5). Catalysed by carboxybiotin decarboxylase: oadB1 (ACLO_0289), oadB2 (ACLO_1340).
- L-Serine <=> O-Acetyl-L-serine. L-Serine + Acetyl-CoA <=> O-Acetyl-L-serine + CoA (R00586, EC 2.3.1.30). Catalysed by serine O-acetyltransferase: cysE (ACLO_1068).
- Hydrogen sulfide + O-Acetyl-L-serine <=> Acetate + L-Cysteine. O-Acetyl-L-serine + Hydrogen sulfide <=> L-Cysteine + Acetate (R00897, EC 2.5.1.47). Catalysed by cysteine synthase: cysK (ACLO_2621).
- L-Serine <=> 5,10-Methylenetetrahydromethanopterin. L-Serine + 5,6,7,8-Tetrahydromethanopterin <=> 5,10-Methylenetetrahydromethanopterin + Glycine + H2O (R09099, EC 2.1.2.1). Catalysed by glycine hydroxymethyltransferase: glyA1, glyA2.
- 2-Phospho-D-glycerate <=> 3-Phospho-D-glycerate (R01518, EC 5.4.2.12). Catalysed by 2,3-bisphosphoglycerate-independent phosphoglycerate mutase: pgm (ACLO_2296).
- alpha-D-Glucose 6-phosphate <=> beta-D-Fructose 6-phosphate (R02740, EC 5.3.1.9). Catalysed by glucose-6-phosphate isomerase: pgi.
- 4-Hydroxybenzoate <=> Phenol. 4-Hydroxybenzoate <=> Phenol + CO2 (R01238, EC 4.1.1.61). Catalysed by flavin prenyltransferase: ubiX (ACLO_1073).
- Formate <=> CO2. Formate + NAD+ <=> H+ + CO2 + NADH (R00519, EC 1.17.1.9). Catalysed by formate dehydrogenase major subunit: fdhA (ACLO_1701); formate dehydrogenase iron-sulfur subunit: fdhGII (ACLO_1700); formate dehydrogenase subunit gamma: fdhO (ACLO_1699).
- 2,3-Dihydroxytoluene <=> 2-Hydroxy-6-keto-2,4-heptadienoate. 2,3-Dihydroxytoluene + Oxygen <=> 2-Hydroxy-6-keto-2,4-heptadienoate (R04089, EC 1.13.11.2). Catalysed by catechol 2,3-dioxygenase: dmpB.
- Toluene <=> o-Cresol. Toluene + Oxygen + NADH + H+ <=> o-Cresol + NAD+ + H2O (R03560, EC 1.14.13.243). Catalysed by phenol/toluene 2-monooxygenase (NADH) P3/A3: dmpN; phenol/toluene 2-monooxygenase (NADH) P1/A1: dmpL; phenol/toluene 2-monooxygenase (NADH) P2/A2: dmpM; phenol/toluene 2-monooxygenase (NADH) P4/A4: dmpO; phenol/toluene 2-monooxygenase (NADH) P5/A5: dmpP; phenol/toluene 2-monooxygenase (NADH) P0/A0: dmpK.
- o-Cresol <=> 2,3-Dihydroxytoluene. o-Cresol + Oxygen + NADH + H+ <=> 2,3-Dihydroxytoluene + NAD+ + H2O (R03608, EC 1.14.13.243). Catalysed by phenol/toluene 2-monooxygenase (NADH) P3/A3: dmpN; phenol/toluene 2-monooxygenase (NADH) P1/A1: dmpL; phenol/toluene 2-monooxygenase (NADH) P2/A2: dmpM; phenol/toluene 2-monooxygenase (NADH) P4/A4: dmpO; phenol/toluene 2-monooxygenase (NADH) P5/A5: dmpP; phenol/toluene 2-monooxygenase (NADH) P0/A0: dmpK.
- L-Aspartate 4-semialdehyde <=> (2S,4S)-4-Hydroxy-2,3,4,5-tetrahydrodipicolinate. L-Aspartate 4-semialdehyde + Pyruvate <=> (2S,4S)-4-Hydroxy-2,3,4,5-tetrahydrodipicolinate + H2O (R10147, EC 4.3.3.7). Catalysed by 4-hydroxy-tetrahydrodipicolinate synthase: dapA (ACLO_0969).
- Ectoine <=> 5-Hydroxyectoine. Ectoine + 2-Oxoglutarate + Oxygen <=> 5-Hydroxyectoine + Succinate + CO2 (R08050, EC 1.14.11.55). Catalysed by ectoine hydroxylase: ectD (ACLO_1891).
- 3-Hydroxypimeloyl-CoA <=> 3-Oxopimeloyl-CoA. 3-Hydroxypimeloyl-CoA + NAD+ <=> 3-Oxopimeloyl-CoA + NADH + H+ (R05305, EC 1.1.1.35). Catalysed by 3-hydroxyacyl-CoA dehydrogenase / enoyl-CoA hydratase / 3-hydroxybutyryl-CoA epimerase: fadJ.
- 3-Oxopimeloyl-CoA <=> Glutaryl-CoA. 3-Oxopimeloyl-CoA + CoA <=> Glutaryl-CoA + Acetyl-CoA (R05586, EC 2.3.1.16). Catalysed by acetyl-CoA acyltransferase: fadI.
- Urea <=> HCO3- + Ammonia. Urea + 2 H2O <=> HCO3- + 2 Ammonia (R13420, EC 3.5.1.5). Catalysed by urease subunit alpha: ureB (ACLO_0908); urease subunit gamma/beta: ureA (ACLO_0907).
- Ammonia <=> L-Glutamine. ATP + L-Glutamate + Ammonia <=> ADP + Orthophosphate + L-Glutamine (R00253, EC 6.3.1.2). Catalysed by glutamine synthetase: glnA (ACLO_2299).
- 3'-Phosphoadenylyl sulfate <=> Adenylyl sulfate. 3'-Phosphoadenylyl sulfate + H2O <=> Adenylyl sulfate + Orthophosphate (R00508, EC 3.1.3.7). Catalysed by bifunctional oligoribonuclease and PAP phosphatase NrnA: nrnA (ACLO_2376).
- O-Succinyl-L-homoserine + Hydrogen sulfide <=> L-Homocysteine + Succinate (R01288, EC 2.5.1.48). Catalysed by cystathionine gamma-synthase: ACLO_1953.
- Hydrogen sulfide <=> Polysulfide. n Hydrogen sulfide + n Quinone <=> Polysulfide + n Hydroquinone (R10152, EC 1.8.5.4). Catalysed by sulfide:quinone oxidoreductase: ACLO_0179.
- Thiosulfate <=> Sulfite. Thiosulfate + Cyanide ion <=> Sulfite + Thiocyanate (R01931, EC 2.8.1.1). Catalysed by thiosulfate/3-mercaptopyruvate sulfurtransferase: ACLO_1095, ACLO_1711.
- Parapyruvate <=> Pyruvate. Parapyruvate <=> 2 Pyruvate (R00008, EC 4.1.3.17). Catalysed by 4-hydroxy-4-methyl-2-oxoglutarate aldolase: ACLO_1309.
- D-Glucose 1-phosphate <=> UDP-glucose. UTP + D-Glucose 1-phosphate <=> Diphosphate + UDP-glucose (R00289, EC 2.7.7.9). Catalysed by UTP--glucose-1-phosphate uridylyltransferase: galU (ACLO_0924).
- 4-Carboxy-4-hydroxy-2-oxoadipate <=> Pyruvate + Oxaloacetate. 4-Carboxy-4-hydroxy-2-oxoadipate <=> Oxaloacetate + Pyruvate (R00350, EC 4.1.3.17). Catalysed by 4-hydroxy-4-methyl-2-oxoglutarate aldolase: ACLO_1309.
- O-Phospho-L-serine <=> L-Serine. O-Phospho-L-serine + H2O <=> L-Serine + Orthophosphate (R00582, EC 3.1.3.3). Catalysed by phosphoserine phosphatase: serB (ACLO_0348).
- D-Fructose 1-phosphate <=> Glycerone phosphate. D-Fructose 1-phosphate <=> Glycerone phosphate + D-Glyceraldehyde (R02568, EC 4.1.2.13). Catalysed by fructose-bisphosphate aldolase, class II: fbaA.
- D-Glucose 1-phosphate <=> alpha-D-Glucose 6-phosphate (R00959, EC 5.4.2.2). Catalysed by phosphomannomutase / phosphoglucomutase: ACLO_0925, ACLO_2032.
- Butanal <=> Butanoyl-CoA. Butanal + CoA + NAD+ <=> Butanoyl-CoA + NADH + H+ (R01172, EC 1.2.1.10, 1.2.1.87). Catalysed by acetaldehyde/propanal dehydrogenase: dmpF.
- Pyridoxamine <=> Pyridoxal. Pyridoxamine + H2O + Oxygen <=> Pyridoxal + Ammonia + Hydrogen peroxide (R01710, EC 1.4.3.5). Catalysed by pyridoxamine 5'-phosphate oxidase: pdxH (ACLO_1753).
- Pyridoxine <=> Pyridoxal. Pyridoxine + Oxygen <=> Pyridoxal + Hydrogen peroxide (R01711, EC 1.4.3.5). Catalysed by pyridoxamine 5'-phosphate oxidase: pdxH.
- L-Homoserine <=> O-Phospho-L-homoserine. ATP + L-Homoserine <=> ADP + O-Phospho-L-homoserine (R01771, EC 2.7.1.39). Catalysed by homoserine kinase: ACLO_2372.
- O-Phospho-L-homoserine <=> L-Threonine. O-Phospho-L-homoserine + H2O <=> L-Threonine + Orthophosphate (R01466, EC 4.2.3.1). Catalysed by threonine synthase: thrC (ACLO_2344).
- L-Homoserine <=> L-Aspartate 4-semialdehyde. L-Homoserine + NAD+ <=> L-Aspartate 4-semialdehyde + NADH + H+ (R01773, EC 1.1.1.3). Catalysed by homoserine dehydrogenase: hom (ACLO_0071).
- L-Homoserine <=> L-Aspartate 4-semialdehyde. L-Homoserine + NADP+ <=> L-Aspartate 4-semialdehyde + NADPH + H+ (R01775, EC 1.1.1.3). Catalysed by homoserine dehydrogenase: hom.
- L-Homoserine <=> O-Succinyl-L-homoserine. Succinyl-CoA + L-Homoserine <=> CoA + O-Succinyl-L-homoserine (R01777, EC 2.3.1.46). Catalysed by homoserine O-acetyltransferase/O-succinyltransferase: metX (ACLO_1114).
- N-Succinyl-LL-2,6-diaminoheptanedioate <=> LL-2,6-Diaminoheptanedioate. N-Succinyl-LL-2,6-diaminoheptanedioate + H2O <=> Succinate + LL-2,6-Diaminoheptanedioate (R02734, EC 3.5.1.18). Catalysed by succinyl-diaminopimelate desuccinylase: dapE (ACLO_1120).
- LL-2,6-Diaminoheptanedioate <=> meso-2,6-Diaminoheptanedioate (R02735, EC 5.1.1.7). Catalysed by diaminopimelate epimerase: dapF (ACLO_0105).
- meso-2,6-Diaminoheptanedioate <=> L-Lysine. meso-2,6-Diaminoheptanedioate <=> L-Lysine + CO2 (R00451, EC 4.1.1.20). Catalysed by diaminopimelate decarboxylase: lysA (ACLO_2420).
- L-Fuculose 1-phosphate <=> (S)-Lactaldehyde + Glycerone phosphate. L-Fuculose 1-phosphate <=> Glycerone phosphate + (S)-Lactaldehyde (R02262, EC 4.1.2.17). Catalysed by L-fuculose-phosphate aldolase: ACLO_1457.
- D-Allose 6-phosphate <=> D-Allulose 6-phosphate (R09030, EC 5.3.1.6). Catalysed by ribose 5-phosphate isomerase B: rpiB.
- 7-Methyl-3-oxo-6-octenoyl-CoA <=> 5-Methylhex-4-enoyl-CoA + Acetyl-CoA. 7-Methyl-3-oxo-6-octenoyl-CoA + CoA <=> 5-Methylhex-4-enoyl-CoA + Acetyl-CoA (R08091, EC 2.3.1.16). Catalysed by acetyl-CoA acyltransferase: fadI.
- (2E)-5-Methylhexa-2,4-dienoyl-CoA <=> 3-Hydroxy-5-methylhex-4-enoyl-CoA. (2E)-5-Methylhexa-2,4-dienoyl-CoA + H2O <=> 3-Hydroxy-5-methylhex-4-enoyl-CoA (R08093, EC 4.2.1.17). Catalysed by 3-hydroxyacyl-CoA dehydrogenase / enoyl-CoA hydratase / 3-hydroxybutyryl-CoA epimerase: fadJ.
- 3-Hydroxy-5-methylhex-4-enoyl-CoA <=> 5-Methyl-3-oxo-4-hexenoyl-CoA. 3-Hydroxy-5-methylhex-4-enoyl-CoA + NAD+ <=> 5-Methyl-3-oxo-4-hexenoyl-CoA + NADH + H+ (R08094, EC 1.1.1.35). Catalysed by 3-hydroxyacyl-CoA dehydrogenase / enoyl-CoA hydratase / 3-hydroxybutyryl-CoA epimerase: fadJ.
- 5-Methyl-3-oxo-4-hexenoyl-CoA <=> 3-Methylcrotonyl-CoA. 5-Methyl-3-oxo-4-hexenoyl-CoA + CoA <=> 3-Methylcrotonyl-CoA + Acetyl-CoA (R08095, EC 2.3.1.16). Catalysed by acetyl-CoA acyltransferase: fadI.
- 2,3,4,5-Tetrahydrodipicolinate <=> (2S,4S)-4-Hydroxy-2,3,4,5-tetrahydrodipicolinate. 2,3,4,5-Tetrahydrodipicolinate + NAD+ + H2O <=> (2S,4S)-4-Hydroxy-2,3,4,5-tetrahydrodipicolinate + NADH + H+ (R04198, EC 1.17.1.8). Catalysed by 4-hydroxy-tetrahydrodipicolinate reductase: dapB (ACLO_2403).
- 2,3,4,5-Tetrahydrodipicolinate <=> (2S,4S)-4-Hydroxy-2,3,4,5-tetrahydrodipicolinate. 2,3,4,5-Tetrahydrodipicolinate + NADP+ + H2O <=> (2S,4S)-4-Hydroxy-2,3,4,5-tetrahydrodipicolinate + NADPH + H+ (R04199, EC 1.17.1.8). Catalysed by 4-hydroxy-tetrahydrodipicolinate reductase: dapB.
- 2,3,4,5-Tetrahydrodipicolinate <=> N-Succinyl-2-L-amino-6-oxoheptanedioate. Succinyl-CoA + 2,3,4,5-Tetrahydrodipicolinate + H2O <=> CoA + N-Succinyl-2-L-amino-6-oxoheptanedioate (R04365, EC 2.3.1.117). Catalysed by 2,3,4,5-tetrahydropyridine-2,6-dicarboxylate N-succinyltransferase: dapD (ACLO_1580).
- N-Succinyl-LL-2,6-diaminoheptanedioate <=> N-Succinyl-2-L-amino-6-oxoheptanedioate. N-Succinyl-LL-2,6-diaminoheptanedioate + 2-Oxoglutarate <=> N-Succinyl-2-L-amino-6-oxoheptanedioate + L-Glutamate (R04475, EC 2.6.1.17). Catalysed by acetylornithine/N-succinyldiaminopimelate aminotransferase: argD (ACLO_0385).
- 3-Sulfocatechol <=> 2-Hydroxymuconate. 3-Sulfocatechol + Oxygen + H2O <=> 2-Hydroxymuconate + Sulfite (R07795, EC 1.13.11.2). Catalysed by catechol 2,3-dioxygenase: dmpB.
- 3-Vinylcatechol <=> 2-Hydroxy-6-oxoocta-2,4,7-trienoate. 3-Vinylcatechol + Oxygen <=> 2-Hydroxy-6-oxoocta-2,4,7-trienoate (R05404, EC 1.13.11.2). Catalysed by catechol 2,3-dioxygenase: dmpB.
- 2-Hydroxy-6-oxoocta-2,4,7-trienoate <=> 2-Hydroxy-2,4-pentadienoate + Acrylic acid. 2-Hydroxy-6-oxoocta-2,4,7-trienoate + H2O <=> 2-Hydroxy-2,4-pentadienoate + Acrylic acid (R05362, EC 3.7.1.9). Catalysed by 2-hydroxymuconate-semialdehyde hydrolase: bphD.
- Benzoylacetyl-CoA <=> Benzoyl-CoA. Benzoylacetyl-CoA + CoA <=> Benzoyl-CoA + Acetyl-CoA (R05506, EC 2.3.1.16). Catalysed by acetyl-CoA acyltransferase: fadI.
- 4-Chlorocatechol <=> 5-Chloro-2-hydroxymuconic semialdehyde. 4-Chlorocatechol + Oxygen <=> 5-Chloro-2-hydroxymuconic semialdehyde (R05406, EC 1.13.11.2). Catalysed by catechol 2,3-dioxygenase: dmpB.
- 2,4-Diamino-6-nitrotoluene <=> 2,4-Diamino-6-hydroxylaminotoluene (R08034, EC 1.12.99.6, 1.2.7.1). Catalysed by pyruvate ferredoxin oxidoreductase alpha subunit: porA; pyruvate ferredoxin oxidoreductase beta subunit: porB; pyruvate ferredoxin oxidoreductase delta subunit: porD; pyruvate ferredoxin oxidoreductase gamma subunit: porG; uptake hydrogenase small subunit: ACLO_1625.
- 3,24-Dioxocholest-4-en-26-oyl-CoA <=> 3-Oxochol-4-en-24-oyl-CoA. 3,24-Dioxocholest-4-en-26-oyl-CoA + CoA <=> 3-Oxochol-4-en-24-oyl-CoA + Propanoyl-CoA (R13467, EC 2.3.1.16). Catalysed by acetyl-CoA acyltransferase: fadI.
- 3,22-Dioxochol-4-en-24-oyl-CoA <=> 3-Oxopregnene-20-carboxyl-CoA. 3,22-Dioxochol-4-en-24-oyl-CoA + CoA <=> 3-Oxopregnene-20-carboxyl-CoA + Acetyl-CoA (R13471, EC 2.3.1.16). Catalysed by acetyl-CoA acyltransferase: fadI.
- 3-[(3aS,4S,5R,7aS)-5-Hydroxy-7a-methyl-1-oxooctahydro-1H-inden-4-yl]-3-oxopropanoyl-CoA <=> (3aS,4S,5R,7aS)-5-Hydroxy-7a-methyl-1-oxooctahydro-1H-indene-4-carboxyl-CoA + Acetyl-CoA. 3-[(3aS,4S,5R,7aS)-5-Hydroxy-7a-methyl-1-oxooctahydro-1H-inden-4-yl]-3-oxopropanoyl-CoA + CoA <=> (3aS,4S,5R,7aS)-5-Hydroxy-7a-methyl-1-oxooctahydro-1H-indene-4-carboxyl-CoA + Acetyl-CoA (R13479, EC 2.3.1.16). Catalysed by acetyl-CoA acyltransferase: fadI.
- 9-Carboxy-6-methyl-3,7-dioxononanoyl-CoA <=> 7-Carboxy-4-methyl-5-oxoheptanoyl-CoA. 9-Carboxy-6-methyl-3,7-dioxononanoyl-CoA + CoA <=> 7-Carboxy-4-methyl-5-oxoheptanoyl-CoA + Acetyl-CoA (R13483, EC 2.3.1.16). Catalysed by acetyl-CoA acyltransferase: fadI.

## Modules complete in this genome
- Ectoine biosynthesis, aspartate => ectoine (M00033)
- Pentose phosphate pathway, non-oxidative phase, fructose-6P => ribose-5P (M00007)
- Benzene degradation, benzene => catechol (M00548)
- Assimilatory nitrate reduction, nitrate => ammonia (M00531)
- Sulfur oxidation, SOX system, thiosulfate => sulfate (M00595)
- Catechol meta-cleavage, catechol => acetyl-CoA / 4-methylcatechol => propanoyl-CoA (M00569)
- Phosphate acetyltransferase-acetate kinase pathway, acetyl-CoA => acetate (M00579)
- Sulfide oxidation, sulfide => sulfur (M00985)
